Ubiquinone and other terpenoid-quinone biosynthesis in Lactiplantibacillus plantarum
Subsystem of Lactobacillus plantarum strain Nizo2776 (Tjmoutinho/Lactobacillus), a genome-scale metabolic model of Lactiplantibacillus plantarum. It holds 7 reactions and 8 genes.
The model file names no subsystems; reactions are grouped by the subsystem or pathway that their identifiers have in BiGG, VMH, KEGG or MetaCyc, so a group may be only a fragment of its pathway.

- 2-Oxoglutarate + L-Tyrosine ⇌ L-Glutamate + p-hydroxyphenylpyruvate in the cytosol. L-Tyrosine:2-oxoglutarate aminotransferase (EC 2.6.1.1, 2.6.1.5, 2.6.1.57), encoded by (1590_._210_._peg_._1121 or 1590_._210_._peg_._1123 or 1590_._210_._peg_._1139 or 1590_._210_._peg_._1203 or 1590_._210_._peg_._158 or 1590_._210_._peg_._3051 or 1590_._210_._peg_._3052) or 1590_._210_._peg_._2499.
- S-Adenosyl-L-methionine + 2-Octaprenyl-6-methoxy-1,4-benzoquinone → S-Adenosyl-homocysteine + H+ + 2-Octaprenyl-3-methyl-6-methoxy-1,4-benzoquinone in the cytosol. rxn03397_c (EC 2.1.1.201), no gene assigned.
- NADPH + O2 + H+ + 2-Octaprenyl-3-methyl-6-methoxy-1,4-benzoquinone → H2O + NADP + 2-Octaprenyl-3-methyl-5-hydroxy-6-methoxy-1,4-benzoquinone in the cytosol. 2-Octaprenyl-3-methyl-6-methoxy-1,4-benzoquinone ,NADPH2:oxygen oxidoreductase (EC 1.14.13.-), no gene assigned.
- S-Adenosyl-L-methionine + 2-Octaprenyl-3-methyl-5-hydroxy-6-methoxy-1,4-benzoquinone → S-Adenosyl-homocysteine + H+ + Ubiquinone-8 in the cytosol. 3-demethylubiquinone-9 3-o-methyltransferase (EC 2.1.1.64), no gene assigned.
- 4-Hydroxybenzoate + Farnesylfarnesylgeraniol → PPi + H+ + 3-Octaprenyl-4-hydroxybenzoate in the cytosol. all-trans-octaprenyl-diphosphate:4-hydroxybenzoate 3-octaprenyltransferase (EC 2.5.1.-, 2.5.1.39), no gene assigned.
- H+ + 3-Octaprenyl-4-hydroxybenzoate → CO2 + 2-Octaprenylphenol in the cytosol. 3-octaprenyl-4-hydroxybenzoate carboxy-lyase (EC 4.1.1.-), no gene assigned.
- S-Adenosyl-L-methionine + 2-Octaprenyl-6-hydroxyphenol → S-Adenosyl-homocysteine + H+ + 2-Octaprenyl-6-methoxyphenol in the cytosol. S-adenosyl-L-methionine:3-(all-trans-octaprenyl)benzene-1,2-diol 2-O-methyltransferase (EC 2.1.1.222), no gene assigned.